Glycerophospholipid metabolism - Helicobacter pylori ELS37
KEGG pathway hpe00564
Organism: Helicobacter pylori ELS37 (Prokaryotes > Bacteria > Campylobacterota > Helicobacter)
Derived from the reference map by orthology, which does not show that the pathway is active here.
Class: Metabolism > Lipid metabolism

[Phosphatidylethanolamine (PE) biosynthesis, PA => PS => PE (module M00093, complete in this genome)]
Step 1: Phosphatidate => CDP-diacylglycerol. CTP + Phosphatidate <=> Diphosphate + CDP-diacylglycerol (R01799, EC 2.7.7.41). Catalysed by phosphatidate cytidylyltransferase: HPELS_05695.
Step 2: CDP-diacylglycerol => Phosphatidylserine. CDP-diacylglycerol + L-Serine <=> CMP + Phosphatidylserine (R01800, EC 2.7.8.8). Catalysed by CDP-diacylglycerol---serine O-phosphatidyltransferase: HPELS_04870.
Step 3: Phosphatidylserine => Phosphatidylethanolamine. Phosphatidylserine <=> Phosphatidylethanolamine + CO2 (R02055, EC 4.1.1.65). Catalysed by phosphatidylserine decarboxylase: HPELS_07040.

[Further reactions]
1,2-Diacyl-sn-glycerol => Phosphatidate. ATP + 1,2-Diacyl-sn-glycerol <=> ADP + Phosphatidate (R02240, EC 2.7.1.107). Catalysed by diacylglycerol kinase (ATP): HPELS_03030.
Phosphatidylcholine => 1-Acyl-sn-glycero-3-phosphocholine. Phosphatidylcholine + H2O <=> 1-Acyl-sn-glycero-3-phosphocholine + Fatty acid (R01315, EC 3.1.1.4). Catalysed by phospholipase A1/A2: HPELS_04365.
Phosphatidylcholine => 2-Acyl-sn-glycero-3-phosphocholine. Phosphatidylcholine + H2O <=> 2-Acyl-sn-glycero-3-phosphocholine + Fatty acid (R01316, EC 3.1.1.32). Catalysed by phospholipase A1/A2: HPELS_04365.
sn-Glycerol 3-phosphate <=> Glycerone phosphate. sn-Glycerol 3-phosphate + NAD+ <=> Glycerone phosphate + NADH + H+ (R00842, EC 1.1.1.94). Catalysed by glycerol-3-phosphate dehydrogenase (NAD(P)+): gpsA (HPELS_01695).
1-Acyl-sn-glycerol 3-phosphate => Phosphatidate. Phosphatidate + CoA <=> 1-Acyl-sn-glycerol 3-phosphate + Acyl-CoA (R02241, EC 2.3.1.51). Catalysed by 1-acyl-sn-glycerol-3-phosphate acyltransferase: HPELS_06995.
sn-Glycerol 3-phosphate <=> Glycerone phosphate. sn-Glycerol 3-phosphate + NADP+ <=> Glycerone phosphate + NADPH + H+ (R00844, EC 1.1.1.94). Catalysed by glycerol-3-phosphate dehydrogenase (NAD(P)+): gpsA.
sn-Glycerol 3-phosphate => 1-Acyl-sn-glycerol 3-phosphate. Acyl phosphate + sn-Glycerol 3-phosphate <=> 1-Acyl-sn-glycerol 3-phosphate + Orthophosphate (R12241, EC 2.3.1.275). Catalysed by acyl phosphate:glycerol-3-phosphate acyltransferase: HPELS_07770.
Phosphatidylserine => 2-Acyl-sn-glycero-3-phosphoserine. Phosphatidylserine + H2O <=> 2-Acyl-sn-glycero-3-phosphoserine + Fatty acid (R04034, EC 3.1.1.32). Catalysed by phospholipase A1/A2: HPELS_04365.
Phosphatidylethanolamine => 1-Acyl-sn-glycero-3-phosphoethanolamine. Phosphatidylethanolamine + H2O <=> 1-Acyl-sn-glycero-3-phosphoethanolamine + Fatty acid (R02053, EC 3.1.1.4). Catalysed by phospholipase A1/A2: HPELS_04365.
Phosphatidylethanolamine => 2-Acyl-sn-glycero-3-phosphoethanolamine. Phosphatidylethanolamine + H2O <=> 2-Acyl-sn-glycero-3-phosphoethanolamine + Fatty acid (R02054, EC 3.1.1.32). Catalysed by phospholipase A1/A2: HPELS_04365.
CDP-diacylglycerol => Phosphatidate. CDP-diacylglycerol + H2O <=> CMP + Phosphatidate (R01797, EC 3.6.1.26). Catalysed by CDP-diacylglycerol pyrophosphatase: HPELS_02175.
CDP-diacylglycerol => Phosphatidylglycerophosphate. CDP-diacylglycerol + sn-Glycerol 3-phosphate <=> CMP + Phosphatidylglycerophosphate (R01801, EC 2.7.8.5). Catalysed by CDP-diacylglycerol---glycerol-3-phosphate 3-phosphatidyltransferase: HPELS_04590.
Phosphatidylglycerophosphate => Phosphatidylglycerol. Phosphatidylglycerophosphate + H2O <=> Phosphatidylglycerol + Orthophosphate (R02029, EC 3.1.3.27). Catalysed by phosphatidylglycerophosphatase A: HPELS_02845.

[Modules complete in this genome]
Phosphatidylethanolamine (PE) biosynthesis, PA => PS => PE (M00093)
